One subsystem of Path2Models BMID000000140445, a genome-scale metabolic model of Puniceispirillum marinum (strain IMCC1322): 12 reactions and 13 genes.
The model assigns no subsystems; reactions are grouped by the KEGG pathway of their KEGG reaction, so a group may be only a fragment of its pathway. Arrows are two-way because the pipeline did not curate directions.

1. 4-aminobutanal:NAD+ 1-oxidoreductase, EC 1.2.1.-, 1.2.1.19, 1.2.1.3
   H2O + 4-ammoniobutanal + NAD(+) <-> 2 H(+) + NADH(2-) + 4-aminobutanoate  (intracellular)
   Genes: SAR116_0750 or SAR116_0754 or SAR116_1715 or SAR116_2117

2. 3-Oxopropanoate:NAD+ oxidoreductase (decarboxylating, CoA-acetylating), EC 1.2.1.-, 1.2.1.18, 1.2.1.27
   CoA + 3-oxopropanoate + NAD(+) <-> NADH(2-) + CO(2) + acetyl-CoA(4-)  (intracellular)
   Genes: SAR116_1384 or MetaCyc_GI1I_1404_MONOMER

3. malonyl-CoA carboxy-lyase (acetyl-CoA-forming), EC 4.1.1.9
   H(+) + malonyl-CoA(5-) <-> CO(2) + acetyl-CoA(4-)  (intracellular)
   Genes: SAR116_0872

4. 3-Oxopropanoate:NADP+ oxidoreductase (decarboxylating, CoA-acetylating), EC 1.2.1.-, 1.2.1.18
   CO(2) + acetyl-CoA(4-) + NADPH <-> CoA + 3-oxopropanoate + NADP(+)  (intracellular)
   Genes: SAR116_1384

5. L-Alanine:3-oxopropanoate aminotransferase, EC 2.6.1.18
   3-oxopropanoate + L-alanine zwitterion <-> beta-alanine zwitterion + pyruvate  (intracellular)
   Genes: SAR116_2023

6. (R)-Pantoate:beta-alanine ligase (AMP-forming), EC 6.3.2.1
   H(+) + diphosphate(3-) + AMP + (R)-pantothenate <-> beta-alanine zwitterion + ATP + (R)-pantoate  (intracellular)
   Genes: SAR116_1350 or MetaCyc_GI1I_1370_MONOMER

7. 3-aminopropanal:NAD+ oxidoreductase, EC 1.2.1.-, 1.2.1.19, 1.2.1.3, 1.2.1.5, 1.2.1.8
   H2O + 3-ammoniopropanal + NAD(+) <-> 2 H(+) + NADH(2-) + beta-alanine zwitterion  (intracellular)
   Genes: SAR116_0750 or SAR116_0754 or SAR116_1715 or SAR116_2117

8. beta-alanine:2-oxoglutarate aminotransferase, EC 2.6.1.19, 2.6.1.55
   3-oxopropanoate + L-glutamate <-> beta-alanine zwitterion + 2-oxoglutarate  (intracellular)
   Genes: SAR116_2023

9. N-Carbamoyl-beta-alanine amidohydrolase, EC 3.5.1.6
   2 H(+) + H2O + N-carbamoyl-beta-alaninate <-> CO(2) + beta-alanine zwitterion + NH4(+)  (intracellular)
   Genes: MetaCyc_GI1I_609_MONOMER

10. 5,6-Dihydrouracil:NADP+ oxidoreductase, EC 1.3.1.1, 1.3.1.2
   H(+) + uracil + NADPH <-> NADP(+) + 5,6-dihydrouracil  (intracellular)

11. 5,6-Dihydrouracil amidohydrolase, EC 3.5.2.2
   H2O + 5,6-dihydrouracil <-> H(+) + N-carbamoyl-beta-alaninate  (intracellular)
   Genes: MetaCyc_GI1I_2274_MONOMER

12. 3-Hydroxypropionyl-CoA hydro-lyase, EC 4.2.1.116, 4.2.1.17
   H2O + acryloyl-CoA(4-) <-> 3-hydroxypropanoyl-CoA(4-)  (intracellular)
   Genes: SAR116_0556

Genes: SAR116_0750, SAR116_0754, SAR116_1715, SAR116_2117, SAR116_0556, SAR116_0872, SAR116_1384, MetaCyc_GI1I_1404_MONOMER, SAR116_2023, SAR116_1350, MetaCyc_GI1I_1370_MONOMER, MetaCyc_GI1I_2274_MONOMER, MetaCyc_GI1I_609_MONOMER

Subsystem: beta-Alanine metabolism